# Valine, leucine and isoleucine biosynthesis - Candidatus Portiera aleyrodidarum AF-CAI
KEGG pathway pli00290
Organism: Candidatus Portiera aleyrodidarum AF-CAI (Prokaryotes > Bacteria > other Gammaproteobacteria > Portiera)
Derived from the reference map by orthology, which does not show that the pathway is active here.
Class: Metabolism > Amino acid metabolism

## Leucine biosynthesis, 2-oxoisovalerate => 2-oxoisocaproate (module M00432, complete in this genome)
(1) 3-Methyl-2-oxobutanoic acid + Acetyl-CoA => alpha-Isopropylmalate. alpha-Isopropylmalate + CoA <=> Acetyl-CoA + 3-Methyl-2-oxobutanoic acid + H2O (R01213, EC 2.3.3.13). Catalysed by 2-isopropylmalate synthase: leuA (PLF_042).
(2) alpha-Isopropylmalate <=> (2R,3S)-3-Isopropylmalate. alpha-Isopropylmalate <=> 2-Isopropylmaleate + H2O (R03968, EC 4.2.1.33). Catalysed by 3-isopropylmalate/(R)-2-methylmalate dehydratase large subunit: leuC (PLF_045); 3-isopropylmalate/(R)-2-methylmalate dehydratase small subunit: leuD (PLF_046). Then: (2R,3S)-3-Isopropylmalate <=> 2-Isopropylmaleate + H2O (R04001, EC 4.2.1.33). Catalysed by 3-isopropylmalate/(R)-2-methylmalate dehydratase large subunit: leuC; 3-isopropylmalate/(R)-2-methylmalate dehydratase small subunit: leuD.
(3) (2R,3S)-3-Isopropylmalate => 4-Methyl-2-oxopentanoate. (2R,3S)-3-Isopropylmalate + NAD+ <=> (2S)-2-Isopropyl-3-oxosuccinate + NADH + H+ (R04426, EC 1.1.1.85). Catalysed by 3-isopropylmalate dehydrogenase: leuB (PLF_047). Then: 4-Methyl-2-oxopentanoate + CO2 <=> (2S)-2-Isopropyl-3-oxosuccinate (R01652). Non-enzymatic.

## Valine/isoleucine biosynthesis, pyruvate => valine / 2-oxobutanoate => isoleucine (module M00019, partly present)
(1) Pyruvate => (S)-2-Acetolactate. (S)-2-Acetolactate + CO2 <=> 2 Pyruvate (R00226, EC 2.2.1.6). Catalysed by acetolactate synthase I/II/III large subunit: ilvI (PLF_101); acetolactate synthase I/III small subunit: ilvH (PLF_100).
(2) (S)-2-Acetolactate <=> 3-Hydroxy-3-methyl-2-oxobutanoic acid (R05071, EC 1.1.1.86). Catalysed by ketol-acid reductoisomerase: ilvC (PLF_099).
(3) 3-Hydroxy-3-methyl-2-oxobutanoic acid <=> (R)-2,3-Dihydroxy-3-methylbutanoate. (R)-2,3-Dihydroxy-3-methylbutanoate + NADP+ <=> 3-Hydroxy-3-methyl-2-oxobutanoic acid + NADPH + H+ (R04440, EC 1.1.1.86). Catalysed by ketol-acid reductoisomerase: ilvC.
- Alternative to steps 2-3: (S)-2-Acetolactate => (R)-2,3-Dihydroxy-3-methylbutanoate. (R)-2,3-Dihydroxy-3-methylbutanoate + NADP+ <=> (S)-2-Acetolactate + NADPH + H+ (R04439, EC 1.1.1.86). Catalysed by ketol-acid reductoisomerase: ilvC.
(4) (R)-2,3-Dihydroxy-3-methylbutanoate => 3-Methyl-2-oxobutanoic acid. (R)-2,3-Dihydroxy-3-methylbutanoate <=> 3-Methyl-2-oxobutanoic acid + H2O (R04441, EC 4.2.1.9). Catalysed by dihydroxy-acid dehydratase: ilvD (PLF_192).
(5) 3-Methyl-2-oxobutanoic acid => L-Valine. Reaction R01214. No gene is listed for this step.
(6) New starting compound: 2-Oxobutanoate => (S)-2-Aceto-2-hydroxybutanoate. Pyruvate + 2-Oxobutanoate <=> (S)-2-Aceto-2-hydroxybutanoate + CO2 (R08648, EC 2.2.1.6). Catalysed by acetolactate synthase I/II/III large subunit: ilvI; acetolactate synthase I/III small subunit: ilvH.
(7) (S)-2-Aceto-2-hydroxybutanoate <=> (R)-3-Hydroxy-3-methyl-2-oxopentanoate (R05069, EC 1.1.1.86). Catalysed by ketol-acid reductoisomerase: ilvC.
(8) (R)-3-Hydroxy-3-methyl-2-oxopentanoate <=> (R)-2,3-Dihydroxy-3-methylpentanoate. (R)-2,3-Dihydroxy-3-methylpentanoate + NADP+ <=> (R)-3-Hydroxy-3-methyl-2-oxopentanoate + NADPH + H+ (R05068, EC 1.1.1.86). Catalysed by ketol-acid reductoisomerase: ilvC.
(9) (R)-2,3-Dihydroxy-3-methylpentanoate => (S)-3-Methyl-2-oxopentanoic acid. (R)-2,3-Dihydroxy-3-methylpentanoate <=> (S)-3-Methyl-2-oxopentanoic acid + H2O (R05070, EC 4.2.1.9). Catalysed by dihydroxy-acid dehydratase: ilvD.
(10) (S)-3-Methyl-2-oxopentanoic acid => L-Isoleucine. Reaction R02199. No gene is listed for this step.

## Isoleucine biosynthesis, pyruvate => 2-oxobutanoate (module M00535, partly present)
(1) Pyruvate => (R)-2-Methylmalate. Reaction R07399. No gene is listed for this step.
(2) (R)-2-Methylmalate => 2-Methylmaleate. (R)-2-Methylmalate <=> 2-Methylmaleate + H2O (R03896, EC 4.2.1.35). Catalysed by 3-isopropylmalate/(R)-2-methylmalate dehydratase large subunit: leuC; 3-isopropylmalate/(R)-2-methylmalate dehydratase small subunit: leuD.
(3) 2-Methylmaleate => D-erythro-3-Methylmalate. 2-Methylmaleate + H2O <=> D-erythro-3-Methylmalate (R03898, EC 4.2.1.35). Catalysed by 3-isopropylmalate/(R)-2-methylmalate dehydratase large subunit: leuC; 3-isopropylmalate/(R)-2-methylmalate dehydratase small subunit: leuD.
(4) D-erythro-3-Methylmalate => 2-Oxobutanoate. 2-Oxobutanoate + CO2 + NADH + H+ <=> D-erythro-3-Methylmalate + NAD+ (R00994, EC 1.1.1.85). Catalysed by 3-isopropylmalate dehydrogenase: leuB.

## Further reactions
- L-Threonine => 2-Oxobutanoate. L-Threonine <=> 2-Oxobutanoate + Ammonia (R00996, EC 4.3.1.19). Catalysed by threonine dehydratase: ilvA (PLF_285).

## Modules complete in this genome
- Leucine biosynthesis, 2-oxoisovalerate => 2-oxoisocaproate (M00432)
